A KEGG organism pathway
Organism: Streptococcus pneumoniae 670-6B (serotype 6B) (Prokaryotes > Bacteria > Bacilli > Streptococcus)
Derived from the reference map by orthology, which does not show that the pathway is active here.

Genes
- recJ (SP670_0670): single-stranded-DNA-specific exonuclease RecJ [K07462; EC 3.1.-.-]
- SP670_1623: single-stranded DNA-binding protein [K03111]
- SP670_1988: single-strand binding protein family [K03111]
- SP670_2172: single-strand binding protein family [K03111]
- SP670_2371: DNA replication and repair protein RecF [K03629]
- recO (SP670_0113): DNA repair protein RecO [K03584]
- recR (SP670_1759): recombination protein RecR [K06187]
- recA (SP670_2026): protein RecA [K03553]
- SP670_0108: DNA polymerase I [K02335; EC 2.7.7.7]
- ruvA (SP670_0257): holliday junction DNA helicase RuvA [K03550]
- ruvB (SP670_0332): holliday junction DNA helicase RuvB [K03551; EC 5.6.2.4]
- recG (SP670_1788): ATP-dependent DNA helicase RecG [K03655; EC 5.6.2.4]
- SP670_0473: helicase, RecD/TraA family [K03581; EC 3.1.11.5]
- SP670_1426: DNA polymerase III subunit alpha [K02337; EC 2.7.7.7]
- polC (SP670_0346): DNA polymerase III, alpha subunit, Gram-positive type [K03763; EC 2.7.7.7]
- dnaN (SP670_0002): DNA polymerase III, beta subunit [K02338; EC 2.7.7.7]
- SP670_1459: DNA polymerase III subunit gamma/tau [K02343; EC 2.7.7.7]
- holA (SP670_1561): DNA polymerase III, delta subunit [K02340; EC 2.7.7.7]
- SP670_1385: DNA polymerase III subunit delta [K02341; EC 2.7.7.7]
- SP670_1327: DNA polymerase III subunit epsilon [K02342; EC 2.7.7.7]
- SP670_1829: primosomal protein N' [K04066; EC 5.6.2.4]

The pathway described above: Homologous recombination - Streptococcus pneumoniae 670-6B (serotype 6B)
KEGG pathway snb03440
Class: Genetic Information Processing > Replication and repair
